Xenobiotics metabolism in Homo sapiens (part 2 of 2)
Subsystem of ecModel (SysBioChalmers/EnzymeConstrained_humanModels), a genome-scale metabolic model of Homo sapiens. It holds 159 reactions and 33 genes.

reaction | equation | compartment | EC | gene rule | PMID
RN0027RNo10: Unspecific Monooxygenase (No10) | 2.1786e-05 prot_P10632 [extracellular] + pmet_RN0027R [endoplasmic reticulum] => H2O [endoplasmic reticulum] + NADP+ [endoplasmic reticulum] + 7,12-Dimethylbenz[A]Anthracene-3,4-Oxide [endoplasmic reticulum] | several | - | CYP2C8 | -
RN0027RNo11: Unspecific Monooxygenase (No11) | 2.1786e-05 prot_P04798 [extracellular] + pmet_RN0027R [endoplasmic reticulum] => H2O [endoplasmic reticulum] + NADP+ [endoplasmic reticulum] + 7,12-Dimethylbenz[A]Anthracene-3,4-Oxide [endoplasmic reticulum] | several | - | CYP1A1 | -
RN0027RNo12: Unspecific Monooxygenase (No12) | 2.1786e-05 prot_P05177 [extracellular] + pmet_RN0027R [endoplasmic reticulum] => H2O [endoplasmic reticulum] + NADP+ [endoplasmic reticulum] + 7,12-Dimethylbenz[A]Anthracene-3,4-Oxide [endoplasmic reticulum] | several | - | CYP1A2 | -
RN0027RNo13: Unspecific Monooxygenase (No13) | 2.1786e-05 prot_P13584 [extracellular] + pmet_RN0027R [endoplasmic reticulum] => H2O [endoplasmic reticulum] + NADP+ [endoplasmic reticulum] + 7,12-Dimethylbenz[A]Anthracene-3,4-Oxide [endoplasmic reticulum] | several | - | CYP4B1 | -
RN0027RNo14: Unspecific Monooxygenase (No14) | 2.1786e-05 prot_P08684 [extracellular] + pmet_RN0027R [endoplasmic reticulum] => H2O [endoplasmic reticulum] + NADP+ [endoplasmic reticulum] + 7,12-Dimethylbenz[A]Anthracene-3,4-Oxide [endoplasmic reticulum] | several | - | CYP3A4 | -
RN0027RNo15: Unspecific Monooxygenase (No15) | 2.1786e-05 prot_P24462 [extracellular] + pmet_RN0027R [endoplasmic reticulum] => H2O [endoplasmic reticulum] + NADP+ [endoplasmic reticulum] + 7,12-Dimethylbenz[A]Anthracene-3,4-Oxide [endoplasmic reticulum] | several | - | CYP3A7 | -
RN0027RNo16: Unspecific Monooxygenase (No16) | 2.1786e-05 prot_Q96SQ9 [extracellular] + pmet_RN0027R [endoplasmic reticulum] => H2O [endoplasmic reticulum] + NADP+ [endoplasmic reticulum] + 7,12-Dimethylbenz[A]Anthracene-3,4-Oxide [endoplasmic reticulum] | several | - | CYP2S1 | -
RN0027RNo17: Unspecific Monooxygenase (No17) | 0.0006065 prot_Q9HBI6 [extracellular] + pmet_RN0027R [endoplasmic reticulum] => H2O [endoplasmic reticulum] + NADP+ [endoplasmic reticulum] + 7,12-Dimethylbenz[A]Anthracene-3,4-Oxide [endoplasmic reticulum] | several | - | CYP4F11 | -
RN0027RNo18: Unspecific Monooxygenase (No18) | 2.1786e-05 prot_Q86W10 [extracellular] + pmet_RN0027R [endoplasmic reticulum] => H2O [endoplasmic reticulum] + NADP+ [endoplasmic reticulum] + 7,12-Dimethylbenz[A]Anthracene-3,4-Oxide [endoplasmic reticulum] | several | - | CYP4Z1 | -
RN0027RNo19: Unspecific Monooxygenase (No19) | 2.1786e-05 prot_Q9HCS2 [extracellular] + pmet_RN0027R [endoplasmic reticulum] => H2O [endoplasmic reticulum] + NADP+ [endoplasmic reticulum] + 7,12-Dimethylbenz[A]Anthracene-3,4-Oxide [endoplasmic reticulum] | several | - | CYP4F12 | -
RN0027RNo20: Unspecific Monooxygenase (No20) | 2.1786e-05 prot_Q8N118 [extracellular] + pmet_RN0027R [endoplasmic reticulum] => H2O [endoplasmic reticulum] + NADP+ [endoplasmic reticulum] + 7,12-Dimethylbenz[A]Anthracene-3,4-Oxide [endoplasmic reticulum] | several | - | CYP4X1 | -
RN0027RNo21: Unspecific Monooxygenase (No21) | 2.1786e-05 prot_P98187 [extracellular] + pmet_RN0027R [endoplasmic reticulum] => H2O [endoplasmic reticulum] + NADP+ [endoplasmic reticulum] + 7,12-Dimethylbenz[A]Anthracene-3,4-Oxide [endoplasmic reticulum] | several | - | CYP4F8 | -
RN0027RNo22: Unspecific Monooxygenase (No22) | 1.177e-05 prot_P20813 [extracellular] + pmet_RN0027R [endoplasmic reticulum] => H2O [endoplasmic reticulum] + NADP+ [endoplasmic reticulum] + 7,12-Dimethylbenz[A]Anthracene-3,4-Oxide [endoplasmic reticulum] | several | - | CYP2B6 | -
RN0027RNo23: Unspecific Monooxygenase (No23) | 2.1786e-05 prot_P24903 [extracellular] + pmet_RN0027R [endoplasmic reticulum] => H2O [endoplasmic reticulum] + NADP+ [endoplasmic reticulum] + 7,12-Dimethylbenz[A]Anthracene-3,4-Oxide [endoplasmic reticulum] | several | - | CYP2F1 | -
RN0027RNo24: Unspecific Monooxygenase (No24) | 2.1786e-05 prot_Q16696 [extracellular] + pmet_RN0027R [endoplasmic reticulum] => H2O [endoplasmic reticulum] + NADP+ [endoplasmic reticulum] + 7,12-Dimethylbenz[A]Anthracene-3,4-Oxide [endoplasmic reticulum] | several | - | CYP2A13 | -
RN0027RNo25: Unspecific Monooxygenase (No25) | 2.1786e-05 prot_P20853 [extracellular] + pmet_RN0027R [endoplasmic reticulum] => H2O [endoplasmic reticulum] + NADP+ [endoplasmic reticulum] + 7,12-Dimethylbenz[A]Anthracene-3,4-Oxide [endoplasmic reticulum] | several | - | CYP2A7 | -
RN0027RNo26: Unspecific Monooxygenase (No26) | 1.177e-05 prot_P11509 [extracellular] + pmet_RN0027R [endoplasmic reticulum] => H2O [endoplasmic reticulum] + NADP+ [endoplasmic reticulum] + 7,12-Dimethylbenz[A]Anthracene-3,4-Oxide [endoplasmic reticulum] | several | - | CYP2A6 | -
RN0028XNo1: Microsomal Epoxide Hydrolase (No1) | H2O [peroxisome] + 7,12-Dimethylbenz[A]Anthracene-3,4-Oxide [peroxisome] + 5.5556e-05 prot_P34913 [extracellular] => 7,12-Dimethylbenz[A]Anthracene-3,4-Diol [peroxisome] | several | - | EPHX2 | -
arm_RN0030R: Unspecific Monooxygenase (arm) | H+ + NADPH + O2 + Dibenzo[A,L]Pyrene => pmet_RN0030R | endoplasmic reticulum | - | CYP3A43 or CYP2D6 or CYP3A5 or CYP2C18 or CYP2E1 or CYP2J2 or CYP19A1 or CYP1B1 or CYP2C9 or CYP2C8 or CYP1A1 or CYP1A2 or CYP4B1 or CYP3A4 or CYP3A7 or CYP2S1 or CYP4F11 or CYP4Z1 or CYP4F12 or CYP4X1 or CYP4F8 or CYP2B6 or CYP2F1 or CYP2A13 or CYP2A7 or CYP2A6 or ENSG00000272532 or ENSG00000275211 or ENSG00000280905 or ENSG00000282966 or ENSG00000283284 | -
RN0030RNo1: Unspecific Monooxygenase (No1) | 2.1786e-05 prot_Q9HB55 [extracellular] + pmet_RN0030R [endoplasmic reticulum] => H2O [endoplasmic reticulum] + NADP+ [endoplasmic reticulum] + Dibenzo[A,L]Pyrene-11,12-Epoxide [endoplasmic reticulum] | several | - | CYP3A43 | -
RN0031RNo1: Microsomal Epoxide Hydrolase (No1) | H2O [endoplasmic reticulum] + Dibenzo[A,L]Pyrene-11,12-Epoxide [endoplasmic reticulum] + 0.00020745 prot_P07099 [extracellular] => Dibenzo[A,L]Pyrene-11,12-Diol [endoplasmic reticulum] | several | - | EPHX1 | -
arm_RN0032R: Unspecific Monooxygenase (arm) | NADPH + O2 + Dibenzo[A,L]Pyrene-11,12-Diol => pmet_RN0032R | endoplasmic reticulum | - | CYP3A43 or CYP2D6 or CYP3A5 or CYP2C18 or CYP2E1 or CYP2J2 or CYP19A1 or CYP1B1 or CYP2C9 or CYP2C8 or CYP1A1 or CYP1A2 or CYP4B1 or CYP3A4 or CYP3A7 or CYP2S1 or CYP4F11 or CYP4Z1 or CYP4F12 or CYP4X1 or CYP4F8 or CYP2B6 or CYP2F1 or CYP2A13 or CYP2A7 or CYP2A6 or ENSG00000272532 or ENSG00000275211 or ENSG00000280905 or ENSG00000282966 or ENSG00000283284 | -
RN0032RNo1: Unspecific Monooxygenase (No1) | 2.1786e-05 prot_Q9HB55 [extracellular] + pmet_RN0032R [endoplasmic reticulum] => H+ [endoplasmic reticulum] + H2O [endoplasmic reticulum] + NADP+ [endoplasmic reticulum] + Dibenzo[A,L]Pyrene-11,12-Diol-13,14-Epoxide [endoplasmic reticulum] | several | - | CYP3A43 | -
RN0032RNo2: Unspecific Monooxygenase (No2) | 2.1786e-05 prot_P10635 [extracellular] + pmet_RN0032R [endoplasmic reticulum] => H+ [endoplasmic reticulum] + H2O [endoplasmic reticulum] + NADP+ [endoplasmic reticulum] + Dibenzo[A,L]Pyrene-11,12-Diol-13,14-Epoxide [endoplasmic reticulum] | several | - | CYP2D6 | -
RN0032RNo3: Unspecific Monooxygenase (No3) | 2.1786e-05 prot_P20815 [extracellular] + pmet_RN0032R [endoplasmic reticulum] => H+ [endoplasmic reticulum] + H2O [endoplasmic reticulum] + NADP+ [endoplasmic reticulum] + Dibenzo[A,L]Pyrene-11,12-Diol-13,14-Epoxide [endoplasmic reticulum] | several | - | CYP3A5 | -
RN0032RNo4: Unspecific Monooxygenase (No4) | 2.1786e-05 prot_P33260 [extracellular] + pmet_RN0032R [endoplasmic reticulum] => H+ [endoplasmic reticulum] + H2O [endoplasmic reticulum] + NADP+ [endoplasmic reticulum] + Dibenzo[A,L]Pyrene-11,12-Diol-13,14-Epoxide [endoplasmic reticulum] | several | - | CYP2C18 | -
RN0032RNo5: Unspecific Monooxygenase (No5) | 1.177e-05 prot_P05181 [extracellular] + pmet_RN0032R [endoplasmic reticulum] => H+ [endoplasmic reticulum] + H2O [endoplasmic reticulum] + NADP+ [endoplasmic reticulum] + Dibenzo[A,L]Pyrene-11,12-Diol-13,14-Epoxide [endoplasmic reticulum] | several | - | CYP2E1 | -
RN0032RNo6: Unspecific Monooxygenase (No6) | 2.1786e-05 prot_P51589 [extracellular] + pmet_RN0032R [endoplasmic reticulum] => H+ [endoplasmic reticulum] + H2O [endoplasmic reticulum] + NADP+ [endoplasmic reticulum] + Dibenzo[A,L]Pyrene-11,12-Diol-13,14-Epoxide [endoplasmic reticulum] | several | - | CYP2J2 | -
RN0032RNo7: Unspecific Monooxygenase (No7) | 5.3163e-06 prot_P11511 [extracellular] + pmet_RN0032R [endoplasmic reticulum] => H+ [endoplasmic reticulum] + H2O [endoplasmic reticulum] + NADP+ [endoplasmic reticulum] + Dibenzo[A,L]Pyrene-11,12-Diol-13,14-Epoxide [endoplasmic reticulum] | several | - | CYP19A1 | -
RN0032RNo8: Unspecific Monooxygenase (No8) | 2.1786e-05 prot_Q16678 [extracellular] + pmet_RN0032R [endoplasmic reticulum] => H+ [endoplasmic reticulum] + H2O [endoplasmic reticulum] + NADP+ [endoplasmic reticulum] + Dibenzo[A,L]Pyrene-11,12-Diol-13,14-Epoxide [endoplasmic reticulum] | several | - | CYP1B1 | -
RN0032RNo9: Unspecific Monooxygenase (No9) | 1.177e-05 prot_P11712 [extracellular] + pmet_RN0032R [endoplasmic reticulum] => H+ [endoplasmic reticulum] + H2O [endoplasmic reticulum] + NADP+ [endoplasmic reticulum] + Dibenzo[A,L]Pyrene-11,12-Diol-13,14-Epoxide [endoplasmic reticulum] | several | - | CYP2C9 | -
RN0032RNo10: Unspecific Monooxygenase (No10) | 2.1786e-05 prot_P10632 [extracellular] + pmet_RN0032R [endoplasmic reticulum] => H+ [endoplasmic reticulum] + H2O [endoplasmic reticulum] + NADP+ [endoplasmic reticulum] + Dibenzo[A,L]Pyrene-11,12-Diol-13,14-Epoxide [endoplasmic reticulum] | several | - | CYP2C8 | -
RN0032RNo11: Unspecific Monooxygenase (No11) | 2.1786e-05 prot_P04798 [extracellular] + pmet_RN0032R [endoplasmic reticulum] => H+ [endoplasmic reticulum] + H2O [endoplasmic reticulum] + NADP+ [endoplasmic reticulum] + Dibenzo[A,L]Pyrene-11,12-Diol-13,14-Epoxide [endoplasmic reticulum] | several | - | CYP1A1 | -
RN0032RNo12: Unspecific Monooxygenase (No12) | 2.1786e-05 prot_P05177 [extracellular] + pmet_RN0032R [endoplasmic reticulum] => H+ [endoplasmic reticulum] + H2O [endoplasmic reticulum] + NADP+ [endoplasmic reticulum] + Dibenzo[A,L]Pyrene-11,12-Diol-13,14-Epoxide [endoplasmic reticulum] | several | - | CYP1A2 | -
RN0032RNo13: Unspecific Monooxygenase (No13) | 2.1786e-05 prot_P13584 [extracellular] + pmet_RN0032R [endoplasmic reticulum] => H+ [endoplasmic reticulum] + H2O [endoplasmic reticulum] + NADP+ [endoplasmic reticulum] + Dibenzo[A,L]Pyrene-11,12-Diol-13,14-Epoxide [endoplasmic reticulum] | several | - | CYP4B1 | -
RN0032RNo14: Unspecific Monooxygenase (No14) | 2.1786e-05 prot_P08684 [extracellular] + pmet_RN0032R [endoplasmic reticulum] => H+ [endoplasmic reticulum] + H2O [endoplasmic reticulum] + NADP+ [endoplasmic reticulum] + Dibenzo[A,L]Pyrene-11,12-Diol-13,14-Epoxide [endoplasmic reticulum] | several | - | CYP3A4 | -
RN0032RNo15: Unspecific Monooxygenase (No15) | 2.1786e-05 prot_P24462 [extracellular] + pmet_RN0032R [endoplasmic reticulum] => H+ [endoplasmic reticulum] + H2O [endoplasmic reticulum] + NADP+ [endoplasmic reticulum] + Dibenzo[A,L]Pyrene-11,12-Diol-13,14-Epoxide [endoplasmic reticulum] | several | - | CYP3A7 | -
RN0032RNo16: Unspecific Monooxygenase (No16) | 2.1786e-05 prot_Q96SQ9 [extracellular] + pmet_RN0032R [endoplasmic reticulum] => H+ [endoplasmic reticulum] + H2O [endoplasmic reticulum] + NADP+ [endoplasmic reticulum] + Dibenzo[A,L]Pyrene-11,12-Diol-13,14-Epoxide [endoplasmic reticulum] | several | - | CYP2S1 | -
RN0032RNo17: Unspecific Monooxygenase (No17) | 0.0006065 prot_Q9HBI6 [extracellular] + pmet_RN0032R [endoplasmic reticulum] => H+ [endoplasmic reticulum] + H2O [endoplasmic reticulum] + NADP+ [endoplasmic reticulum] + Dibenzo[A,L]Pyrene-11,12-Diol-13,14-Epoxide [endoplasmic reticulum] | several | - | CYP4F11 | -
RN0032RNo18: Unspecific Monooxygenase (No18) | 2.1786e-05 prot_Q86W10 [extracellular] + pmet_RN0032R [endoplasmic reticulum] => H+ [endoplasmic reticulum] + H2O [endoplasmic reticulum] + NADP+ [endoplasmic reticulum] + Dibenzo[A,L]Pyrene-11,12-Diol-13,14-Epoxide [endoplasmic reticulum] | several | - | CYP4Z1 | -
RN0032RNo19: Unspecific Monooxygenase (No19) | 2.1786e-05 prot_Q9HCS2 [extracellular] + pmet_RN0032R [endoplasmic reticulum] => H+ [endoplasmic reticulum] + H2O [endoplasmic reticulum] + NADP+ [endoplasmic reticulum] + Dibenzo[A,L]Pyrene-11,12-Diol-13,14-Epoxide [endoplasmic reticulum] | several | - | CYP4F12 | -
RN0032RNo20: Unspecific Monooxygenase (No20) | 2.1786e-05 prot_Q8N118 [extracellular] + pmet_RN0032R [endoplasmic reticulum] => H+ [endoplasmic reticulum] + H2O [endoplasmic reticulum] + NADP+ [endoplasmic reticulum] + Dibenzo[A,L]Pyrene-11,12-Diol-13,14-Epoxide [endoplasmic reticulum] | several | - | CYP4X1 | -
RN0032RNo21: Unspecific Monooxygenase (No21) | 2.1786e-05 prot_P98187 [extracellular] + pmet_RN0032R [endoplasmic reticulum] => H+ [endoplasmic reticulum] + H2O [endoplasmic reticulum] + NADP+ [endoplasmic reticulum] + Dibenzo[A,L]Pyrene-11,12-Diol-13,14-Epoxide [endoplasmic reticulum] | several | - | CYP4F8 | -
RN0032RNo22: Unspecific Monooxygenase (No22) | 1.177e-05 prot_P20813 [extracellular] + pmet_RN0032R [endoplasmic reticulum] => H+ [endoplasmic reticulum] + H2O [endoplasmic reticulum] + NADP+ [endoplasmic reticulum] + Dibenzo[A,L]Pyrene-11,12-Diol-13,14-Epoxide [endoplasmic reticulum] | several | - | CYP2B6 | -
RN0032RNo23: Unspecific Monooxygenase (No23) | 2.1786e-05 prot_P24903 [extracellular] + pmet_RN0032R [endoplasmic reticulum] => H+ [endoplasmic reticulum] + H2O [endoplasmic reticulum] + NADP+ [endoplasmic reticulum] + Dibenzo[A,L]Pyrene-11,12-Diol-13,14-Epoxide [endoplasmic reticulum] | several | - | CYP2F1 | -
RN0032RNo24: Unspecific Monooxygenase (No24) | 2.1786e-05 prot_Q16696 [extracellular] + pmet_RN0032R [endoplasmic reticulum] => H+ [endoplasmic reticulum] + H2O [endoplasmic reticulum] + NADP+ [endoplasmic reticulum] + Dibenzo[A,L]Pyrene-11,12-Diol-13,14-Epoxide [endoplasmic reticulum] | several | - | CYP2A13 | -
RN0032RNo25: Unspecific Monooxygenase (No25) | 2.1786e-05 prot_P20853 [extracellular] + pmet_RN0032R [endoplasmic reticulum] => H+ [endoplasmic reticulum] + H2O [endoplasmic reticulum] + NADP+ [endoplasmic reticulum] + Dibenzo[A,L]Pyrene-11,12-Diol-13,14-Epoxide [endoplasmic reticulum] | several | - | CYP2A7 | -
RN0032RNo26: Unspecific Monooxygenase (No26) | 1.177e-05 prot_P11509 [extracellular] + pmet_RN0032R [endoplasmic reticulum] => H+ [endoplasmic reticulum] + H2O [endoplasmic reticulum] + NADP+ [endoplasmic reticulum] + Dibenzo[A,L]Pyrene-11,12-Diol-13,14-Epoxide [endoplasmic reticulum] | several | - | CYP2A6 | -
RN0030RNo2: Unspecific Monooxygenase (No2) | 2.1786e-05 prot_P10635 [extracellular] + pmet_RN0030R [endoplasmic reticulum] => H2O [endoplasmic reticulum] + NADP+ [endoplasmic reticulum] + Dibenzo[A,L]Pyrene-11,12-Epoxide [endoplasmic reticulum] | several | - | CYP2D6 | -
RN0030RNo3: Unspecific Monooxygenase (No3) | 2.1786e-05 prot_P20815 [extracellular] + pmet_RN0030R [endoplasmic reticulum] => H2O [endoplasmic reticulum] + NADP+ [endoplasmic reticulum] + Dibenzo[A,L]Pyrene-11,12-Epoxide [endoplasmic reticulum] | several | - | CYP3A5 | -
RN0030RNo4: Unspecific Monooxygenase (No4) | 2.1786e-05 prot_P33260 [extracellular] + pmet_RN0030R [endoplasmic reticulum] => H2O [endoplasmic reticulum] + NADP+ [endoplasmic reticulum] + Dibenzo[A,L]Pyrene-11,12-Epoxide [endoplasmic reticulum] | several | - | CYP2C18 | -
RN0030RNo5: Unspecific Monooxygenase (No5) | 1.177e-05 prot_P05181 [extracellular] + pmet_RN0030R [endoplasmic reticulum] => H2O [endoplasmic reticulum] + NADP+ [endoplasmic reticulum] + Dibenzo[A,L]Pyrene-11,12-Epoxide [endoplasmic reticulum] | several | - | CYP2E1 | -
RN0030RNo6: Unspecific Monooxygenase (No6) | 2.1786e-05 prot_P51589 [extracellular] + pmet_RN0030R [endoplasmic reticulum] => H2O [endoplasmic reticulum] + NADP+ [endoplasmic reticulum] + Dibenzo[A,L]Pyrene-11,12-Epoxide [endoplasmic reticulum] | several | - | CYP2J2 | -
RN0030RNo7: Unspecific Monooxygenase (No7) | 5.3163e-06 prot_P11511 [extracellular] + pmet_RN0030R [endoplasmic reticulum] => H2O [endoplasmic reticulum] + NADP+ [endoplasmic reticulum] + Dibenzo[A,L]Pyrene-11,12-Epoxide [endoplasmic reticulum] | several | - | CYP19A1 | -
RN0030RNo8: Unspecific Monooxygenase (No8) | 2.1786e-05 prot_Q16678 [extracellular] + pmet_RN0030R [endoplasmic reticulum] => H2O [endoplasmic reticulum] + NADP+ [endoplasmic reticulum] + Dibenzo[A,L]Pyrene-11,12-Epoxide [endoplasmic reticulum] | several | - | CYP1B1 | -
RN0030RNo9: Unspecific Monooxygenase (No9) | 1.177e-05 prot_P11712 [extracellular] + pmet_RN0030R [endoplasmic reticulum] => H2O [endoplasmic reticulum] + NADP+ [endoplasmic reticulum] + Dibenzo[A,L]Pyrene-11,12-Epoxide [endoplasmic reticulum] | several | - | CYP2C9 | -
RN0030RNo10: Unspecific Monooxygenase (No10) | 2.1786e-05 prot_P10632 [extracellular] + pmet_RN0030R [endoplasmic reticulum] => H2O [endoplasmic reticulum] + NADP+ [endoplasmic reticulum] + Dibenzo[A,L]Pyrene-11,12-Epoxide [endoplasmic reticulum] | several | - | CYP2C8 | -
RN0030RNo11: Unspecific Monooxygenase (No11) | 2.1786e-05 prot_P04798 [extracellular] + pmet_RN0030R [endoplasmic reticulum] => H2O [endoplasmic reticulum] + NADP+ [endoplasmic reticulum] + Dibenzo[A,L]Pyrene-11,12-Epoxide [endoplasmic reticulum] | several | - | CYP1A1 | -
RN0030RNo12: Unspecific Monooxygenase (No12) | 2.1786e-05 prot_P05177 [extracellular] + pmet_RN0030R [endoplasmic reticulum] => H2O [endoplasmic reticulum] + NADP+ [endoplasmic reticulum] + Dibenzo[A,L]Pyrene-11,12-Epoxide [endoplasmic reticulum] | several | - | CYP1A2 | -
RN0030RNo13: Unspecific Monooxygenase (No13) | 2.1786e-05 prot_P13584 [extracellular] + pmet_RN0030R [endoplasmic reticulum] => H2O [endoplasmic reticulum] + NADP+ [endoplasmic reticulum] + Dibenzo[A,L]Pyrene-11,12-Epoxide [endoplasmic reticulum] | several | - | CYP4B1 | -
RN0030RNo14: Unspecific Monooxygenase (No14) | 2.1786e-05 prot_P08684 [extracellular] + pmet_RN0030R [endoplasmic reticulum] => H2O [endoplasmic reticulum] + NADP+ [endoplasmic reticulum] + Dibenzo[A,L]Pyrene-11,12-Epoxide [endoplasmic reticulum] | several | - | CYP3A4 | -
RN0030RNo15: Unspecific Monooxygenase (No15) | 2.1786e-05 prot_P24462 [extracellular] + pmet_RN0030R [endoplasmic reticulum] => H2O [endoplasmic reticulum] + NADP+ [endoplasmic reticulum] + Dibenzo[A,L]Pyrene-11,12-Epoxide [endoplasmic reticulum] | several | - | CYP3A7 | -
RN0030RNo16: Unspecific Monooxygenase (No16) | 2.1786e-05 prot_Q96SQ9 [extracellular] + pmet_RN0030R [endoplasmic reticulum] => H2O [endoplasmic reticulum] + NADP+ [endoplasmic reticulum] + Dibenzo[A,L]Pyrene-11,12-Epoxide [endoplasmic reticulum] | several | - | CYP2S1 | -
RN0030RNo17: Unspecific Monooxygenase (No17) | 0.0006065 prot_Q9HBI6 [extracellular] + pmet_RN0030R [endoplasmic reticulum] => H2O [endoplasmic reticulum] + NADP+ [endoplasmic reticulum] + Dibenzo[A,L]Pyrene-11,12-Epoxide [endoplasmic reticulum] | several | - | CYP4F11 | -
RN0030RNo18: Unspecific Monooxygenase (No18) | 2.1786e-05 prot_Q86W10 [extracellular] + pmet_RN0030R [endoplasmic reticulum] => H2O [endoplasmic reticulum] + NADP+ [endoplasmic reticulum] + Dibenzo[A,L]Pyrene-11,12-Epoxide [endoplasmic reticulum] | several | - | CYP4Z1 | -
RN0030RNo19: Unspecific Monooxygenase (No19) | 2.1786e-05 prot_Q9HCS2 [extracellular] + pmet_RN0030R [endoplasmic reticulum] => H2O [endoplasmic reticulum] + NADP+ [endoplasmic reticulum] + Dibenzo[A,L]Pyrene-11,12-Epoxide [endoplasmic reticulum] | several | - | CYP4F12 | -
RN0030RNo20: Unspecific Monooxygenase (No20) | 2.1786e-05 prot_Q8N118 [extracellular] + pmet_RN0030R [endoplasmic reticulum] => H2O [endoplasmic reticulum] + NADP+ [endoplasmic reticulum] + Dibenzo[A,L]Pyrene-11,12-Epoxide [endoplasmic reticulum] | several | - | CYP4X1 | -
RN0030RNo21: Unspecific Monooxygenase (No21) | 2.1786e-05 prot_P98187 [extracellular] + pmet_RN0030R [endoplasmic reticulum] => H2O [endoplasmic reticulum] + NADP+ [endoplasmic reticulum] + Dibenzo[A,L]Pyrene-11,12-Epoxide [endoplasmic reticulum] | several | - | CYP4F8 | -
RN0030RNo22: Unspecific Monooxygenase (No22) | 1.177e-05 prot_P20813 [extracellular] + pmet_RN0030R [endoplasmic reticulum] => H2O [endoplasmic reticulum] + NADP+ [endoplasmic reticulum] + Dibenzo[A,L]Pyrene-11,12-Epoxide [endoplasmic reticulum] | several | - | CYP2B6 | -
RN0030RNo23: Unspecific Monooxygenase (No23) | 2.1786e-05 prot_P24903 [extracellular] + pmet_RN0030R [endoplasmic reticulum] => H2O [endoplasmic reticulum] + NADP+ [endoplasmic reticulum] + Dibenzo[A,L]Pyrene-11,12-Epoxide [endoplasmic reticulum] | several | - | CYP2F1 | -
RN0030RNo24: Unspecific Monooxygenase (No24) | 2.1786e-05 prot_Q16696 [extracellular] + pmet_RN0030R [endoplasmic reticulum] => H2O [endoplasmic reticulum] + NADP+ [endoplasmic reticulum] + Dibenzo[A,L]Pyrene-11,12-Epoxide [endoplasmic reticulum] | several | - | CYP2A13 | -
RN0030RNo25: Unspecific Monooxygenase (No25) | 2.1786e-05 prot_P20853 [extracellular] + pmet_RN0030R [endoplasmic reticulum] => H2O [endoplasmic reticulum] + NADP+ [endoplasmic reticulum] + Dibenzo[A,L]Pyrene-11,12-Epoxide [endoplasmic reticulum] | several | - | CYP2A7 | -
RN0030RNo26: Unspecific Monooxygenase (No26) | 1.177e-05 prot_P11509 [extracellular] + pmet_RN0030R [endoplasmic reticulum] => H2O [endoplasmic reticulum] + NADP+ [endoplasmic reticulum] + Dibenzo[A,L]Pyrene-11,12-Epoxide [endoplasmic reticulum] | several | - | CYP2A6 | -
RN0031XNo1: Microsomal Epoxide Hydrolase (No1) | H2O [peroxisome] + Dibenzo[A,L]Pyrene-11,12-Epoxide [peroxisome] + 5.5556e-05 prot_P34913 [extracellular] => Dibenzo[A,L]Pyrene-11,12-Diol [peroxisome] | several | - | EPHX2 | -
Boundary reactions, extracellular, leaves the system: lovastatin-hydroxyacid form; pitavastatin-M13.
Boundary reactions, extracellular, enters the system: lovastatin-hydroxyacid form; pitavastatin-M13.